Pyrimidine synthesis in Porphyromonas gingivalis A7436
Subsystem of AGORA2 Porphyromonas gingivalis A7436, a genome-scale metabolic model of Porphyromonas gingivalis A7436, version 2.01. It holds 12 reactions and 18 genes.
Reactions are grouped by the subsystem they have in other AGORA2 strains.

reaction | equation | compartment | EC | gene rule | PMID
CBPS: Carbamoyl-Phosphate Synthase (Glutamine-Hydrolysing) | 2 ATP + L-glutamine + H2O + Bicarbonate => 2 ADP + Carbamoyl phosphate + L-glutamate + 2 H+ + phosphate | cytoplasm | 6.3.5.5 | Porphyromonas_gingivalis_A7436__.RAST.CDS.1531 and Porphyromonas_gingivalis_A7436__.RAST.CDS.1532 | -
ASPCT: aspartate carbamoyltransferase | L-aspartate + Carbamoyl phosphate => N-Carbamoyl-L-aspartate + H+ + phosphate | cytoplasm | 2.1.3.2 | Porphyromonas_gingivalis_A7436__.RAST.CDS.1700 or Porphyromonas_gingivalis_A7436__.RAST.CDS.1699 | -
DHORTS: Dihydroorotase | (S)-dihydroorotate + H2O <=> N-Carbamoyl-L-aspartate + H+ | cytoplasm | 3.5.2.3 | Porphyromonas_gingivalis_A7436__.RAST.CDS.1136 | -
CTPS2: CTP Synthase (Glutamine) | ATP + L-glutamine + H2O + UTP => ADP + CTP + L-glutamate + 2 H+ + phosphate | cytoplasm | 6.3.4.2 | Porphyromonas_gingivalis_A7436__.RAST.CDS.1535 | -
DHORD2: dihydoorotic acid dehydrogenase (quinone8) | (S)-dihydroorotate + Ubiquinone-8 => Orotate + Ubiquinol-8 | cytoplasm | 1.3.5.2 | (Porphyromonas_gingivalis_A7436__.RAST.CDS.992 and Porphyromonas_gingivalis_A7436__.RAST.CDS.993) or Porphyromonas_gingivalis_A7436__.RAST.CDS.2091 | -
OROTPT: Orotidine-5-phosphate pyrophosphate phosphoribosyltransferase | Orotate + 5-Phospho-alpha-D-ribose 1-diphosphate => Orotidine 5-phosphate + Diphosphate | cytoplasm | 2.4.2.10 | Porphyromonas_gingivalis_A7436__.RAST.CDS.647 | -
OMPDC: Orotidine-5-Phosphate Decarboxylase | H+ + Orotidine 5-phosphate => CO2 + UMP | cytoplasm | 4.1.1.23 | Porphyromonas_gingivalis_A7436__.RAST.CDS.71 | -
DHORD5: dihydroorotic acid (menaquinone-8) | (S)-dihydroorotate + Menaquinone 8 => Menaquinol 8 + Orotate | cytoplasm | 1.3.5.2 | (Porphyromonas_gingivalis_A7436__.RAST.CDS.993 and Porphyromonas_gingivalis_A7436__.RAST.CDS.992) or Porphyromonas_gingivalis_A7436__.RAST.CDS.2091 | -
URIK1: Uridine Kinase (ATP:Uridine) | ATP + Uridine => ADP + H+ + UMP | cytoplasm | 2.7.1.213, 2.7.1.48 | Porphyromonas_gingivalis_A7436__.RAST.CDS.1811 or Porphyromonas_gingivalis_A7436__.RAST.CDS.273 | -
URIK2: uridine kinase (GTP:Uridine) | GTP + Uridine => GDP + H+ + UMP | cytoplasm | 2.7.1.48 | Porphyromonas_gingivalis_A7436__.RAST.CDS.1811 or Porphyromonas_gingivalis_A7436__.RAST.CDS.273 | -
URIK3: uridine kinase (ITP:Uridine) | ITP(3-) + Uridine => H+ + IDP(3-) + UMP | cytoplasm | 2.7.1.48 | Porphyromonas_gingivalis_A7436__.RAST.CDS.273 or Porphyromonas_gingivalis_A7436__.RAST.CDS.1811 | -
YUMPS: yUMP synthetase | alpha-D-Ribose 5-phosphate + uracil <=> H2O + Pseudouridine 5-phosphate | cytoplasm | 4.2.1.70 | (Porphyromonas_gingivalis_A7436__.RAST.CDS.480 and Porphyromonas_gingivalis_A7436__.RAST.CDS.1303) or (Porphyromonas_gingivalis_A7436__.RAST.CDS.314 and unknown gene and Porphyromonas_gingivalis_A7436__.RAST.CDS.1327 and unknown gene and Porphyromonas_gingivalis_A7436__.RAST.CDS.944 and unknown gene) | -